A KEGG organism pathway
Organism: Bordetella genomosp. 8 (Prokaryotes > Bacteria > Betaproteobacteria > Bordetella) (part 6 of 8)
Derived from the reference map by orthology, which does not show that the pathway is active here.

Further reactions
* Malonyl-[acyl-carrier protein] + Hexadecanoyl-[acp] <=> 3-Oxostearoyl-[acp]. Hexadecanoyl-[acp] + Malonyl-[acyl-carrier protein] <=> 3-Oxostearoyl-[acp] + Acyl-carrier protein + CO2 (R07762, EC 2.3.1.179, 2.3.1.41). Catalysed by 3-oxoacyl-[acyl-carrier-protein] synthase I: CAL12_10140; 3-oxoacyl-[acyl-carrier-protein] synthase II: CAL12_08375, CAL12_10125.
* 3-Oxostearoyl-[acp] <=> (3R)-3-Hydroxyoctadecanoyl-[acyl-carrier protein]. 3-Oxostearoyl-[acp] + NADPH + H+ <=> (3R)-3-Hydroxyoctadecanoyl-[acyl-carrier protein] + NADP+ (R07763, EC 1.1.1.100). Catalysed by 3-oxoacyl-[acyl-carrier protein] reductase: CAL12_04490, CAL12_04515, CAL12_04640, CAL12_06710, CAL12_08290, fabG, CAL12_10130, CAL12_16215, CAL12_16790, CAL12_18005, CAL12_18095, CAL12_23875.
* (3R)-3-Hydroxyoctadecanoyl-[acyl-carrier protein] <=> (2E)-Octadecenoyl-[acp]. (3R)-3-Hydroxyoctadecanoyl-[acyl-carrier protein] <=> (2E)-Octadecenoyl-[acp] + H2O (R07764, EC 2.3.1.-, 4.2.1.-). Catalysed by 3-hydroxyacyl-[acyl-carrier-protein] dehydratase: CAL12_12170.
* (2E)-Octadecenoyl-[acp] <=> Octadecanoyl-[acyl-carrier protein]. (2E)-Octadecenoyl-[acp] + NADH + H+ <=> Octadecanoyl-[acyl-carrier protein] + NAD+ (R07765, EC 1.3.1.9). Catalysed by enoyl-[acyl-carrier protein] reductase I: CAL12_24255; enoyl-[acyl-carrier protein] reductase II: CAL12_14060.
* Octanoic acid <=> [Lipoyl-carrier protein E2]-N6-octanoyl-L-lysine. ATP + Octanoic acid + Lipoyl-carrier protein E2 <=> [Lipoyl-carrier protein E2]-N6-octanoyl-L-lysine + AMP + Diphosphate (R12429, EC 6.3.1.20). Catalysed by lipoate---protein ligase: CAL12_15610.
* Retinol <=> Retinal. Retinol + NAD+ <=> Retinal + NADH + H+ (R02124, EC 1.1.1.1). Catalysed by S-(hydroxymethyl)glutathione dehydrogenase / alcohol dehydrogenase: CAL12_00930; alcohol dehydrogenase, propanol-preferring: CAL12_14130, CAL12_21225.
* CoA <=> Acyl-carrier protein. CoA + Apo-[acyl-carrier protein] <=> Adenosine 3',5'-bisphosphate + Acyl-carrier protein (R01625, EC 2.7.8.7, 2.7.8.-). Catalysed by holo-[acyl-carrier protein] synthase: CAL12_08875; 4'-phosphopantetheinyl transferase: CAL12_10210, CAL12_11095.
* Acetyl-CoA <=> Malonyl-CoA. Malonyl-CoA <=> Acetyl-CoA + CO2 (R00233, EC 4.1.1.9). Catalysed by malonyl-CoA decarboxylase: CAL12_08820.
* Acetoacetyl-CoA <=> Acetoacetate. Succinyl-CoA + Acetoacetate <=> Succinate + Acetoacetyl-CoA (R00410, EC 2.8.3.5). Catalysed by 3-oxoacid CoA-transferase subunit A: CAL12_08575; 3-oxoacid CoA-transferase subunit B: CAL12_08580.
* Acetoacetyl-CoA <=> (S)-3-Hydroxybutanoyl-CoA. (S)-3-Hydroxybutanoyl-CoA + NADP+ <=> Acetoacetyl-CoA + NADPH + H+ (R01976, EC 1.1.1.157). Catalysed by 3-hydroxybutyryl-CoA dehydrogenase: CAL12_01765.
* (R)-3-Hydroxybutanoyl-CoA <=> Poly-beta-hydroxybutyrate. n (R)-3-Hydroxybutanoyl-CoA <=> Poly-beta-hydroxybutyrate + n CoA (R04254, EC 2.3.1.304). Catalysed by poly[(R)-3-hydroxyalkanoate] polymerase subunit PhaC: CAL12_19165.
* Poly-beta-hydroxybutyrate <=> (R)-3-((R)-3-Hydroxybutanoyloxy)butanoate. Poly-beta-hydroxybutyrate + H2O <=> Poly[(R)-3-hydroxybutanoate]x + (R)-3-((R)-3-Hydroxybutanoyloxy)butanoate (R05118, EC 3.1.1.75). Catalysed by poly(3-hydroxybutyrate) depolymerase: CAL12_08220.
* 3-Oxopropanoate <=> beta-Alanine. L-Alanine + 3-Oxopropanoate <=> Pyruvate + beta-Alanine (R00907, EC 2.6.1.18). Catalysed by beta-alanine--pyruvate transaminase: CAL12_02670.
* 3-Oxopropanoate <=> beta-Alanine. beta-Alanine + 2-Oxoglutarate <=> 3-Oxopropanoate + L-Glutamate (R00908, EC 2.6.1.19). Catalysed by 4-aminobutyrate aminotransferase / (S)-3-amino-2-methylpropionate transaminase / 5-aminovalerate transaminase: CAL12_20025.
* Methylmalonate <=> (R)-Methylmalonyl-CoA. Methylmalonate + CoA + ATP <=> (R)-Methylmalonyl-CoA + AMP + Diphosphate (R03383, EC 6.2.1.-). Catalysed by malonyl-CoA/methylmalonyl-CoA synthetase: CAL12_08830.
* Propanoyl-CoA <=> 2-Methylacetoacetyl-CoA. Propanoyl-CoA + Acetyl-CoA <=> CoA + 2-Methylacetoacetyl-CoA (R00927, EC 2.3.1.16). Catalysed by acetyl-CoA acyltransferase: CAL12_27035.
* 2,5-Dichloro-4-oxohex-2-enedioate <=> 2,5-Dichloro-carboxymethylenebut-2-en-4-olide. 2,5-Dichloro-carboxymethylenebut-2-en-4-olide + H2O <=> 2,5-Dichloro-4-oxohex-2-enedioate (R06835, EC 3.1.1.45). Catalysed by carboxymethylenebutenolidase: CAL12_10615, CAL12_18345, CAL12_23900, CAL12_24590.
* Fumarate <=> L-Aspartate. L-Aspartate <=> Fumarate + Ammonia (R00490, EC 4.3.1.1). Catalysed by aspartate ammonia-lyase: CAL12_20105.
* L-Glutamate <=> L-Glutamine. L-Glutamine + H2O <=> L-Glutamate + Ammonia (R00256, EC 6.3.5.5). Catalysed by carbamoyl-phosphate synthase large subunit: carB; carbamoyl-phosphate synthase small subunit: CAL12_06500.
* 2-Oxoglutarate <=> L-Glutamate. 2 L-Glutamate + NADP+ <=> L-Glutamine + 2-Oxoglutarate + NADPH + H+ (R00114, EC 1.4.1.13). Catalysed by glutamate synthase (NADPH) large chain: CAL12_00920; glutamate synthase (NADPH) small chain: gltD.
* L-Glutamate <=> (S)-1-Pyrroline-5-carboxylate. (S)-1-Pyrroline-5-carboxylate + NAD+ + 2 H2O <=> L-Glutamate + NADH + H+ (R00707, EC 1.2.1.88). Catalysed by RHH-type transcriptional regulator, proline utilization regulon repressor / proline dehydrogenase / delta 1-pyrroline-5-carboxylate dehydrogenase: putA.
* 2-Oxoglutarate <=> L-Glutamate. L-Glutamate + NAD+ + H2O <=> 2-Oxoglutarate + Ammonia + NADH + H+ (R00243, EC 1.4.1.3). Catalysed by glutamate dehydrogenase (NAD(P)+): CAL12_15685.
* 2-Hydroxy-3-oxopropanoate <=> 2-Dehydro-3-deoxy-D-glucarate. 2-Hydroxy-3-oxopropanoate + Pyruvate <=> 2-Dehydro-3-deoxy-D-glucarate (R03277, EC 4.1.2.20). Catalysed by 2-dehydro-3-deoxyglucarate aldolase: CAL12_17480.
* Glyoxylate <=> Glycolate. Glycolate + NADP+ <=> Glyoxylate + NADPH + H+ (R00465, EC 1.1.1.79). Catalysed by glyoxylate/hydroxypyruvate reductase: CAL12_03155, CAL12_13425, CAL12_14440, CAL12_22585, CAL12_25930.
* (4R)-4-Hydroxy-2-oxoglutarate <=> L-erythro-4-Hydroxyglutamate. L-erythro-4-Hydroxyglutamate + 2-Oxoglutarate <=> (4R)-4-Hydroxy-2-oxoglutarate + L-Glutamate (R05052, EC 2.6.1.1). Catalysed by aspartate aminotransferase: CAL12_07185, CAL12_11275.
* L-erythro-4-Hydroxyglutamate <=> L-1-Pyrroline-3-hydroxy-5-carboxylate. L-1-Pyrroline-3-hydroxy-5-carboxylate + NAD+ + 2 H2O <=> L-erythro-4-Hydroxyglutamate + NADH + H+ (R04444, EC 1.2.1.88). Catalysed by RHH-type transcriptional regulator, proline utilization regulon repressor / proline dehydrogenase / delta 1-pyrroline-5-carboxylate dehydrogenase: putA.
* L-erythro-4-Hydroxyglutamate <=> L-1-Pyrroline-3-hydroxy-5-carboxylate. L-1-Pyrroline-3-hydroxy-5-carboxylate + NADP+ + 2 H2O <=> L-erythro-4-Hydroxyglutamate + NADPH + H+ (R04445, EC 1.2.1.88). Catalysed by RHH-type transcriptional regulator, proline utilization regulon repressor / proline dehydrogenase / delta 1-pyrroline-5-carboxylate dehydrogenase: putA.
* L-erythro-4-Hydroxyglutamate <=> L-4-Hydroxyglutamate semialdehyde. L-erythro-4-Hydroxyglutamate + NADH + H+ <=> L-4-Hydroxyglutamate semialdehyde + NAD+ + H2O (R05051, EC 1.2.1.88). Catalysed by RHH-type transcriptional regulator, proline utilization regulon repressor / proline dehydrogenase / delta 1-pyrroline-5-carboxylate dehydrogenase: putA.
* (4R)-4-Hydroxy-2-oxoglutarate <=> L-erythro-4-Hydroxyglutamate. D-Aspartate + (4R)-4-Hydroxy-2-oxoglutarate <=> Oxaloacetate + L-erythro-4-Hydroxyglutamate (R05053, EC 2.6.1.21). Catalysed by D-alanine transaminase: CAL12_26790.
* Glyoxylate <=> Glycolate. Glycolate + Acceptor <=> Glyoxylate + Reduced acceptor (R00476, EC 1.1.99.14). Catalysed by glycolate dehydrogenase FAD-linked subunit: CAL12_17765; glycolate dehydrogenase FAD-binding subunit: CAL12_17760; glycolate dehydrogenase iron-sulfur subunit: CAL12_17755.
* L-Serine + Glyoxylate <=> Glycine + Hydroxypyruvate. L-Serine + Pyruvate <=> Hydroxypyruvate + L-Alanine (R00585, EC 2.6.1.51). Catalysed by alanine-glyoxylate transaminase / serine-glyoxylate transaminase / serine-pyruvate transaminase: CAL12_24205.
* Hydroxypyruvate <=> 2-Hydroxy-3-oxopropanoate (R01394, EC 5.3.1.22). Catalysed by hydroxypyruvate isomerase: CAL12_06165.
* Glycine <=> L-Threonine. L-Threonine <=> Glycine + Acetaldehyde (R00751, EC 4.1.2.48). Catalysed by threonine aldolase: CAL12_08550.
* D-Threonine <=> Glycine. D-Threonine <=> Glycine + Acetaldehyde (R08195, EC 4.1.2.42). Catalysed by D-threonine aldolase: CAL12_00475.
* alpha-Aminopropiononitrile <=> Alanine. alpha-Aminopropiononitrile + 2 H2O <=> Alanine + Ammonia (R03542, EC 3.5.5.1). Catalysed by nitrilase: CAL12_21045.
* gamma-Amino-gamma-cyanobutanoate <=> Glutamate. gamma-Amino-gamma-cyanobutanoate + 2 H2O <=> Glutamate + Ammonia (R01887, EC 3.5.5.1). Catalysed by nitrilase: CAL12_21045.
* L-Aspartate <=> D-Aspartate (R00491, EC 5.1.1.13). Catalysed by aspartate racemase: CAL12_12300.
* Acetate <=> Acetyl-CoA. ATP + Acetate + CoA <=> ADP + Acetyl-CoA + Orthophosphate (R00229, EC 6.2.1.13). Catalysed by acetate---CoA ligase (ADP-forming): CAL12_04420.
* Acetate <=> Acetyl adenylate. ATP + Acetate <=> Diphosphate + Acetyl adenylate (R00316, EC 6.2.1.1). Catalysed by acetyl-CoA synthetase: CAL12_08540, CAL12_08675, CAL12_21650.
* Acetyl adenylate <=> Acetyl-CoA. Acetyl adenylate + CoA <=> AMP + Acetyl-CoA (R00236, EC 6.2.1.1). Catalysed by acetyl-CoA synthetase: CAL12_08540, CAL12_08675, CAL12_21650.
* Acetaldehyde <=> Acetate. Acetaldehyde + NAD+ + H2O <=> Acetate + NADH + H+ (R00710, EC 1.2.1.3). Catalysed by aldehyde dehydrogenase (NAD+): CAL12_00450.
* Methylphosphonate <=> alpha-D-Ribose 1-methylphosphonate 5-triphosphate. ATP + Methylphosphonate <=> alpha-D-Ribose 1-methylphosphonate 5-triphosphate + Adenine (R10185, EC 2.7.8.37). Catalysed by alpha-D-ribose 1-methylphosphonate 5-triphosphate synthase subunit PhnL: CAL12_05165; alpha-D-ribose 1-methylphosphonate 5-triphosphate synthase subunit PhnI: CAL12_05150; alpha-D-ribose 1-methylphosphonate 5-triphosphate synthase subunit PhnH: CAL12_05145; alpha-D-ribose 1-methylphosphonate 5-triphosphate synthase subunit PhnG: CAL12_05140.
* alpha-D-Ribose 1-methylphosphonate 5-triphosphate <=> alpha-D-Ribose 1-methylphosphonate 5-phosphate. alpha-D-Ribose 1-methylphosphonate 5-triphosphate + H2O <=> alpha-D-Ribose 1-methylphosphonate 5-phosphate + Diphosphate (R10186, EC 3.6.1.63). Catalysed by alpha-D-ribose 1-methylphosphonate 5-triphosphate diphosphatase: CAL12_05130, CAL12_05170.
* alpha-D-Ribose 1-methylphosphonate 5-phosphate <=> alpha-D-Ribose 1,2-cyclic phosphate 5-phosphate. alpha-D-Ribose 1-methylphosphonate 5-phosphate + S-Adenosyl-L-methionine + Reduced acceptor <=> alpha-D-Ribose 1,2-cyclic phosphate 5-phosphate + Methane + L-Methionine + 5'-Deoxyadenosine + Acceptor (R10204, EC 4.7.1.1). Catalysed by alpha-D-ribose 1-methylphosphonate 5-phosphate C-P lyase: CAL12_05155.
* D-Ribose 1,5-bisphosphate <=> 5-Phospho-alpha-D-ribose 1-diphosphate. D-Ribose 1,5-bisphosphate + ATP <=> 5-Phospho-alpha-D-ribose 1-diphosphate + ADP (R06836, EC 2.7.4.23). Catalysed by ribose 1,5-bisphosphokinase: CAL12_05120.
* (S)-Lactate <=> Lactoyl-CoA. Lactoyl-CoA + Propanoate <=> (S)-Lactate + Propanoyl-CoA (R01449, EC 2.8.3.1). Catalysed by propionate CoA-transferase: CAL12_03230.
* Pyruvate <=> (R)-Lactate. (R)-Lactate + 2 Ferricytochrome c <=> Pyruvate + 2 Ferrocytochrome c + 2 H+ (R00197, EC 1.1.2.4). Catalysed by D-lactate dehydrogenase (cytochrome): CAL12_17770.
* Acetyl phosphate <=> Acetate. Acetyl phosphate + H2O <=> Acetate + Orthophosphate (R00317, EC 3.6.1.7). Catalysed by acylphosphatase: CAL12_00395.
* Pyruvate <=> Acetyl-CoA. Pyruvate + CoA + NAD+ <=> Acetyl-CoA + CO2 + NADH + H+ (R00209, EC 1.2.1.104). Catalysed by pyruvate dehydrogenase E1 component: CAL12_11740, CAL12_15785; dihydrolipoyl dehydrogenase: CAL12_11695, CAL12_11750, CAL12_19210; pyruvate dehydrogenase E2 component (dihydrolipoyllysine-residue acetyltransferase): CAL12_11745.
* Pyruvate <=> L-Cysteine. L-Cysteine + H2O <=> Hydrogen sulfide + Pyruvate + Ammonia (R00782, EC 4.4.1.13). Catalysed by cysteine-S-conjugate beta-lyase: CAL12_00555, CAL12_07475, CAL12_26295.
* L-Cystine <=> Thiocysteine. L-Cystine + H2O <=> Pyruvate + Ammonia + Thiocysteine (R02408, EC 4.4.1.13). Catalysed by cysteine-S-conjugate beta-lyase: CAL12_00555, CAL12_07475, CAL12_26295.
* L-Cysteate <=> 3-Sulfopyruvate. L-Cysteate + 2-Oxoglutarate <=> 3-Sulfopyruvate + L-Glutamate (R02433, EC 2.6.1.1). Catalysed by aspartate aminotransferase: CAL12_07185, CAL12_11275.
* L-Cysteate <=> Pyruvate. L-Cysteate + H2O <=> Pyruvate + HSO3- + Ammonia (R07634, EC 4.4.1.25). Catalysed by L-cysteate sulfo-lyase: CAL12_14145.
* Pyruvate <=> D-Alanine. D-Alanine + 2-Oxoglutarate <=> Pyruvate + D-Glutamate (R01148, EC 2.6.1.21). Catalysed by D-alanine transaminase: CAL12_26790.
* D-Alanine <=> D-Alanyl-D-alanine. ATP + 2 D-Alanine <=> ADP + Orthophosphate + D-Alanyl-D-alanine (R01150, EC 6.3.2.4). Catalysed by D-alanine-D-alanine ligase: CAL12_22400.
* Pyruvate <=> D-Alanine. D-Amino acid + Pyruvate <=> 2-Oxo acid + D-Alanine (R01344, EC 2.6.1.21). Catalysed by D-alanine transaminase: CAL12_26790.
* Pyruvate <=> Mercaptopyruvate. Mercaptopyruvate + Thioredoxin <=> Hydrogen sulfide + Pyruvate + Thioredoxin disulfide (R03105, EC 2.8.1.2). Catalysed by thiosulfate/3-mercaptopyruvate sulfurtransferase: CAL12_02485, CAL12_14835, CAL12_18325.
* Pyruvate <=> Acetate. Pyruvate + Ubiquinone + H2O <=> Acetate + Ubiquinol + CO2 (R03145, EC 1.2.5.1). Catalysed by pyruvate dehydrogenase (quinone): CAL12_16660, CAL12_20055.
* 3-Sulfinylpyruvate <=> 3-Sulfino-L-alanine. 3-Sulfino-L-alanine + 2-Oxoglutarate <=> 3-Sulfinylpyruvate + L-Glutamate (R02619, EC 2.6.1.1). Catalysed by aspartate aminotransferase: CAL12_07185, CAL12_11275.
* 3-Sulfino-L-alanine <=> Sulfur dioxide. 3-Sulfino-L-alanine <=> L-Alanine + Sulfur dioxide (R00863, EC 4.1.1.12). Catalysed by aspartate 4-decarboxylase: CAL12_18975.
* L-Cysteine + [Enzyme]-cysteine <=> [Enzyme]-S-sulfanylcysteine. [Enzyme]-cysteine + L-Cysteine <=> [Enzyme]-S-sulfanylcysteine + L-Alanine (R07460, EC 2.8.1.7). Catalysed by cysteine desulfurase: CAL12_17170.
* Mercaptopyruvate <=> L-Cysteine. L-Cysteine + 2-Oxoglutarate <=> Mercaptopyruvate + Glutamate (R00896, EC 2.6.1.1). Catalysed by aspartate aminotransferase: CAL12_07185, CAL12_11275.
* Phosphoenolpyruvate <=> Pyruvate. Nucleoside triphosphate + Pyruvate <=> NDP + Phosphoenolpyruvate (R02320, EC 2.7.1.40). Catalysed by pyruvate kinase: CAL12_06310.
* 2-Oxoglutarate <=> Succinyl-CoA. 2-Oxoglutarate + CoA + NAD+ <=> Succinyl-CoA + CO2 + NADH + H+ (R08549, EC 1.2.1.105). Catalysed by 2-oxoglutarate dehydrogenase E1 component: CAL12_19220; dihydrolipoyl dehydrogenase: CAL12_11695, CAL12_11750, CAL12_19210; 2-oxoglutarate dehydrogenase E2 component (dihydrolipoamide succinyltransferase): CAL12_19215.
* (3S)-Citramalyl-CoA <=> (S)-2-Methylmalate. Succinyl-CoA + (S)-2-Methylmalate <=> Succinate + (3S)-Citramalyl-CoA (R03154, EC 2.8.3.22). Catalysed by itaconate CoA-transferase: CAL12_00060.
* 5'-Methylthioadenosine <=> 5'-S-Methyl-5'-thioinosine. 5'-Methylthioadenosine + H2O <=> 5'-S-Methyl-5'-thioinosine + Ammonia (R09660, EC 3.5.4.31). Catalysed by 5-methylthioadenosine/S-adenosylhomocysteine deaminase: CAL12_23360.
* Succinate semialdehyde <=> 2,4-Dihydroxyhept-2-enedioate. Succinate semialdehyde + Pyruvate <=> 2,4-Dihydroxyhept-2-enedioate (R01647, EC 4.1.2.52). Catalysed by 4-hydroxy-2-oxoheptanedioate aldolase: CAL12_09990.
* 4-Hydroxybutanoic acid <=> Succinate semialdehyde. 4-Hydroxybutanoic acid + NAD+ <=> Succinate semialdehyde + NADH + H+ (R01644, EC 1.1.1.61). Catalysed by 4-hydroxybutyrate dehydrogenase: CAL12_14520; 4-hydroxybutyrate dehydrogenase / sulfolactaldehyde 3-reductase: CAL12_07435.
* 2-Methylpropanoyl-CoA <=> 2-Methylprop-2-enoyl-CoA. 2-Methylpropanoyl-CoA + Acceptor <=> 2-Methylprop-2-enoyl-CoA + Reduced acceptor (R02661, EC 1.3.8.1, 1.3.8.7). Catalysed by butyryl-CoA dehydrogenase: CAL12_24595; acyl-CoA dehydrogenase: CAL12_00055, CAL12_24555, CAL12_24995, CAL12_25680.
* 2-Methylprop-2-enoyl-CoA <=> (S)-3-Hydroxyisobutyryl-CoA. 2-Methylprop-2-enoyl-CoA + H2O <=> (S)-3-Hydroxyisobutyryl-CoA (R04224, EC 4.2.1.17). Catalysed by enoyl-CoA hydratase: CAL12_20525, CAL12_25840.
* (S)-3-Hydroxyisobutyrate <=> (S)-Methylmalonate semialdehyde. (S)-3-Hydroxyisobutyrate + NAD+ <=> (S)-Methylmalonate semialdehyde + NADH + H+ (R05066, EC 1.1.1.31). Catalysed by 3-hydroxyisobutyrate dehydrogenase: CAL12_07890, CAL12_07900, CAL12_10660, CAL12_12255, CAL12_13585, CAL12_16810, CAL12_22580.
* (S)-Methylmalonate semialdehyde <=> Propanoyl-CoA. (S)-Methylmalonate semialdehyde + CoA + NAD+ <=> Propanoyl-CoA + CO2 + NADH + H+ (R00935, EC 1.2.1.27). Catalysed by malonate-semialdehyde dehydrogenase (acetylating) / methylmalonate-semialdehyde dehydrogenase: CAL12_02665, CAL12_08465.
* (S)-Methylmalonate semialdehyde <=> Methylmalonate. (S)-Methylmalonate semialdehyde + NAD+ + H2O <=> Methylmalonate + NADH + H+ (R03869, EC 1.2.1.3). Catalysed by aldehyde dehydrogenase (NAD+): CAL12_00450.
* (S)-Methylmalonate semialdehyde <=> L-3-Aminoisobutanoate. L-Alanine + (S)-Methylmalonate semialdehyde <=> Pyruvate + L-3-Aminoisobutanoate (R04187, EC 2.6.1.18). Catalysed by beta-alanine--pyruvate transaminase: CAL12_02670.
* (S)-Methylmalonate semialdehyde <=> L-3-Aminoisobutanoate. L-3-Aminoisobutanoate + 2-Oxoglutarate <=> (S)-Methylmalonate semialdehyde + L-Glutamate (R04188, EC 2.6.1.22). Catalysed by 4-aminobutyrate aminotransferase / (S)-3-amino-2-methylpropionate transaminase / 5-aminovalerate transaminase: CAL12_20025.
* D-Phenylalanine <=> Phenylpyruvate. D-Phenylalanine + H2O + Quinone <=> Phenylpyruvate + Ammonia + Hydroquinone (R01374, EC 1.4.5.1). Catalysed by D-amino-acid dehydrogenase: CAL12_09125, CAL12_10220, CAL12_10650, CAL12_25165.
* Phenylpyruvate <=> 2-Hydroxyphenylacetate. Phenylpyruvate + Oxygen <=> 2-Hydroxyphenylacetate + CO2 (R01372, EC 1.13.11.27). Catalysed by 4-hydroxyphenylpyruvate dioxygenase: CAL12_22525.
* D-Phenylalanine <=> Phenylpyruvate. D-Phenylalanine + 2-Oxoglutarate <=> Phenylpyruvate + D-Glutamate (R01582, EC 2.6.1.21). Catalysed by D-alanine transaminase: CAL12_26790.
* 2-Phenylacetamide <=> Phenylacetic acid. 2-Phenylacetamide + H2O <=> Phenylacetic acid + Ammonia (R02540, EC 3.5.1.4). Catalysed by amidase: CAL12_06265, CAL12_13905, CAL12_21135, CAL12_23325, CAL12_24320.
* Phenylacetic acid <=> Phenylacetaldehyde. Phenylacetaldehyde + NAD+ + H2O <=> Phenylacetic acid + NADH + H+ (R02536, EC 1.2.1.39). Catalysed by phenylacetaldehyde dehydrogenase: CAL12_19755.
* Benzene-1,2,4-triol <=> 2-Maleylacetate. Benzene-1,2,4-triol + Oxygen <=> 2-Maleylacetate (R03891, EC 1.13.11.37). Catalysed by hydroxyquinol 1,2-dioxygenase: CAL12_13560.
* Benzene-1,2,4-triol <=> 3-Hydroxy-cis,cis-muconate. Benzene-1,2,4-triol + Oxygen <=> 3-Hydroxy-cis,cis-muconate (R04061, EC 1.13.11.37). Catalysed by hydroxyquinol 1,2-dioxygenase: CAL12_13560.
* 2,5-Dihydroxybenzoate <=> Maleylpyruvate. 2,5-Dihydroxybenzoate + Oxygen <=> Maleylpyruvate (R02656, EC 1.13.11.4). Catalysed by gentisate 1,2-dioxygenase: CAL12_20800, CAL12_25190.
* 3-Fumarylpyruvate <=> Fumarate + Pyruvate. 3-Fumarylpyruvate + H2O <=> Fumarate + Pyruvate (R01085, EC 3.7.1.20). Catalysed by fumarylpyruvate hydrolase: CAL12_09545, CAL12_25195.
* L-Phenylalanine <=> Phenethylamine. L-Phenylalanine <=> Phenethylamine + CO2 (R00699, EC 4.1.1.28). Catalysed by aromatic-L-amino-acid/L-tryptophan decarboxylase: CAL12_07525.
* 4-Hydroxyphenylacetaldehyde <=> 4-Hydroxyphenylacetate. 4-Hydroxyphenylacetaldehyde + NAD+ + H2O <=> 4-Hydroxyphenylacetate + NADH + H+ (R02695, EC 1.2.1.39). Catalysed by phenylacetaldehyde dehydrogenase: CAL12_19755.
* Mandelonitrile <=> Prunasin. Prunasin + H2O <=> Mandelonitrile + D-Glucose (R02558, EC 3.2.1.21). Catalysed by beta-glucosidase: CAL12_09010.
* Prunasin <=> Amygdalin. Prunasin + D-Glucose <=> Amygdalin + H2O (R02985, EC 3.2.1.21). Catalysed by beta-glucosidase: CAL12_09010.
* Quercetin <=> Isoquercitrin. Isoquercitrin + H2O <=> Quercetin + beta-D-Glucose (R13065, EC 3.2.1.21). Catalysed by beta-glucosidase: CAL12_09010.
* Itaconate <=> Itaconyl-CoA. ATP + Itaconate + CoA <=> ADP + Orthophosphate + Itaconyl-CoA (R02404, EC 6.2.1.5). Catalysed by succinyl-CoA synthetase alpha subunit: CAL12_09505; succinyl-CoA synthetase beta subunit: CAL12_09500.
* Itaconate <=> Itaconyl-CoA. Succinyl-CoA + Itaconate <=> Succinate + Itaconyl-CoA (R02407, EC 2.8.3.-). Catalysed by itaconate CoA-transferase: CAL12_00060.
* GTP <=> Guanosine 3'-diphosphate 5'-triphosphate. ATP + GTP <=> AMP + Guanosine 3'-diphosphate 5'-triphosphate (R00429, EC 2.7.6.5). Catalysed by GTP pyrophosphokinase: CAL12_08250; GTP diphosphokinase / guanosine-3',5'-bis(diphosphate) 3'-diphosphatase: CAL12_15430.
* Guanosine 3'-diphosphate 5'-triphosphate <=> Guanosine 3',5'-bis(diphosphate). Guanosine 3'-diphosphate 5'-triphosphate + H2O <=> Guanosine 3',5'-bis(diphosphate) + Orthophosphate (R03409, EC 3.6.1.11, 3.6.1.40). Catalysed by exopolyphosphatase / guanosine-5'-triphosphate,3'-diphosphate pyrophosphatase: CAL12_06570.
* Guanosine 3',5'-bis(diphosphate) <=> GDP. Guanosine 3',5'-bis(diphosphate) + H2O <=> GDP + Diphosphate (R00336, EC 3.1.7.2). Catalysed by GTP diphosphokinase / guanosine-3',5'-bis(diphosphate) 3'-diphosphatase: CAL12_15430.
* GDP <=> GTP. GTP + Pyruvate <=> GDP + Phosphoenolpyruvate (R00430, EC 2.7.1.40). Catalysed by pyruvate kinase: CAL12_06310.
* Xanthosine 5'-phosphate <=> Xanthosine. Xanthosine 5'-phosphate + H2O <=> Xanthosine + Orthophosphate (R02719, EC 3.1.3.5). Catalysed by 5'-nucleotidase: CAL12_01905; 5'/3'-nucleotidase: CAL12_15980.
* dGTP <=> dGMP. dGTP + H2O <=> dGMP + Diphosphate (R01855, EC 3.6.1.-). Catalysed by XTP/dITP diphosphohydrolase: CAL12_15320.
* dGTP <=> Deoxyguanosine. dGTP + H2O <=> Deoxyguanosine + Triphosphate (R01856, EC 3.1.5.1). Catalysed by dGTPase: CAL12_27415.
* Deoxyguanosine <=> dGMP. dGMP + H2O <=> Deoxyguanosine + Orthophosphate (R01968, EC 3.1.3.5). Catalysed by 5'-nucleotidase: CAL12_01905; 5'/3'-nucleotidase: CAL12_15980.
* Dihydrofolate <=> Folate. Dihydrofolate + NAD+ <=> Folate + NADH + H+ (R02235, EC 1.5.1.3). Catalysed by dihydrofolate reductase: CAL12_02680.
* Folate <=> Tetrahydrofolate. Tetrahydrofolate + 2 NAD+ <=> Folate + 2 NADH + 2 H+ (R00937, EC 1.5.1.3). Catalysed by dihydrofolate reductase: CAL12_02680.
* Tetrahydrofolate <=> 10-Formyltetrahydrofolate. 10-Formyltetrahydrofolate + H2O <=> Formate + Tetrahydrofolate (R00944, EC 3.5.1.10). Catalysed by formyltetrahydrofolate deformylase: CAL12_05380, CAL12_06110.
* Folinic acid <=> 5,10-Methenyltetrahydrofolate. ATP + Folinic acid + H+ <=> ADP + Orthophosphate + 5,10-Methenyltetrahydrofolate (R02301, EC 6.3.3.2). Catalysed by 5-formyltetrahydrofolate cyclo-ligase: CAL12_26580.
* Tetrahydrofolate <=> 10-Formyltetrahydrofolate. L-Methionyl-tRNA + 10-Formyltetrahydrofolate <=> Tetrahydrofolate + N-Formylmethionyl-tRNA (R03940, EC 2.1.2.9). Catalysed by methionyl-tRNA formyltransferase: CAL12_26375.
* Tetrahydrofolate <=> 5,10-Methenyltetrahydrofolate. 5'-Phosphoribosylglycinamide + 5,10-Methenyltetrahydrofolate + H2O <=> 5'-Phosphoribosyl-N-formylglycinamide + Tetrahydrofolate (R04326, EC 2.1.2.2). Catalysed by phosphoribosylglycinamide formyltransferase 1: CAL12_17280.
* Folate <=> Tetrahydrofolate. Tetrahydrofolate + 2 NADP+ <=> Folate + 2 NADPH + 2 H+ (R00940, EC 1.5.1.3). Catalysed by dihydrofolate reductase: CAL12_02680.
* Dihydrofolate <=> Folate. Dihydrofolate + NADP+ <=> Folate + NADPH + H+ (R02236, EC 1.5.1.3). Catalysed by dihydrofolate reductase: CAL12_02680.
* L-Methionine <=> Methanethiol. O-Acetyl-L-homoserine + Methanethiol <=> L-Methionine + Acetate (R00651, EC 2.5.1.49). Catalysed by O-acetylhomoserine (thiol)-lyase: CAL12_17580.
* Thiosulfate <=> Sulfite. Thiosulfate + Cyanide ion <=> Sulfite + Thiocyanate (R01931, EC 2.8.1.1). Catalysed by thiosulfate/3-mercaptopyruvate sulfurtransferase: CAL12_02485, CAL12_14835, CAL12_18325.
* P1,P4-Bis(5'-adenosyl)tetraphosphate <=> ADP. P1,P4-Bis(5'-adenosyl)tetraphosphate + H2O <=> 2 ADP (R00125, EC 3.6.1.41). Catalysed by bis(5'-nucleosyl)-tetraphosphatase (symmetrical): CAL12_24945.
* AMP <=> Adenine. AMP + H2O <=> Adenine + D-Ribose 5-phosphate (R00182, EC 3.2.2.4). Catalysed by AMP nucleosidase: CAL12_15200.
* AMP <=> Adenosine. ATP + Adenosine <=> ADP + AMP (R00185, EC 2.7.1.20). Catalysed by adenosine kinase: CAL12_24850.
* Adenosine <=> Adenine. Adenosine + Orthophosphate <=> Adenine + alpha-D-Ribose 1-phosphate (R01561, EC 2.4.2.1). Catalysed by purine-nucleoside/S-methyl-5'-thioadenosine phosphorylase / adenosine deaminase: CAL12_19170.
* AMP <=> Adenine. AMP + Diphosphate <=> Adenine + 5-Phospho-alpha-D-ribose 1-diphosphate (R00190, EC 2.4.2.7). Catalysed by adenine phosphoribosyltransferase: CAL12_25690.
* 3',5'-Cyclic AMP <=> AMP. 3',5'-Cyclic AMP + H2O <=> AMP (R00191, EC 3.1.4.53). Catalysed by 3',5'-cyclic-AMP phosphodiesterase: CAL12_00625, CAL12_00950, CAL12_03850.
* dATP <=> dADP. dATP + Pyruvate <=> dADP + Phosphoenolpyruvate (R01138, EC 2.7.1.40). Catalysed by pyruvate kinase: CAL12_06310.
* dADP <=> dAMP. ATP + dAMP <=> ADP + dADP (R01547, EC 2.7.4.3). Catalysed by adenylate kinase: CAL12_17455.
* dAMP <=> Deoxyadenosine. dAMP + H2O <=> Deoxyadenosine + Orthophosphate (R02088, EC 3.1.3.5). Catalysed by 5'-nucleotidase: CAL12_01905; 5'/3'-nucleotidase: CAL12_15980.
* Sulfite <=> Sulfate. Sulfite + Quinone + H2O <=> Sulfate + Hydroquinone (R11487, EC 1.8.5.6). Catalysed by sulfite dehydrogenase (quinone) subunit SoeA: CAL12_12905; sulfite dehydrogenase (quinone) subunit SoeB: CAL12_12910; sulfite dehydrogenase (quinone) subunit SoeC: CAL12_12915.
* Methanesulfonic acid <=> Sulfite. Methanesulfonic acid + Reduced FMN + Oxygen <=> FMN + Sulfite + H2O + Formaldehyde (R10206, EC 1.14.14.34, 1.14.14.5). Catalysed by FMN reductase: CAL12_07285, CAL12_07290.
* L-Methionine <=> L-Methionine S-oxide. L-Methionine + Thioredoxin disulfide + H2O <=> L-Methionine S-oxide + Thioredoxin (R02025, EC 1.8.4.14). Catalysed by L-methionine (R)-S-oxide reductase: CAL12_27095.
* Cob(I)yrinate a,c diamide <=> Adenosyl cobyrinate a,c diamide. Cob(I)yrinate a,c diamide + ATP <=> Adenosyl cobyrinate a,c diamide + Triphosphate (R05220, EC 2.5.1.17). Catalysed by cob(I)alamin adenosyltransferase: CAL12_26755.
* 1-(5'-Phosphoribosyl)-5-amino-4-imidazolecarboxamide <=> 5-Amino-4-imidazolecarboxyamide. 1-(5'-Phosphoribosyl)-5-amino-4-imidazolecarboxamide + Diphosphate <=> 5-Amino-4-imidazolecarboxyamide + 5-Phospho-alpha-D-ribose 1-diphosphate (R04378, EC 2.4.2.7). Catalysed by adenine phosphoribosyltransferase: CAL12_25690.
* Dimethylallyl diphosphate <=> tRNA containing 6-isopentenyladenosine. Dimethylallyl diphosphate + tRNA adenine <=> Diphosphate + tRNA containing 6-isopentenyladenosine (R01122, EC 2.5.1.75). Catalysed by tRNA dimethylallyltransferase: CAL12_06395.
* D-Fructose 1-phosphate <=> Glycerone phosphate. D-Fructose 1-phosphate <=> Glycerone phosphate + D-Glyceraldehyde (R02568, EC 4.1.2.13). Catalysed by fructose-bisphosphate aldolase, class II: CAL12_05210.
* D-Mannose <=> D-Mannose 6-phosphate. Protein N(pi)-phospho-L-histidine + D-Mannose <=> Protein histidine + D-Mannose 6-phosphate (R02630, EC 2.7.1.191). Catalysed by mannose PTS system EIIA component: CAL12_09760.
* alpha-D-Glucose <=> beta-D-Glucose (R01602, EC 5.1.3.3). Catalysed by aldose 1-epimerase: CAL12_05790.
* beta-D-Glucose <=> beta-D-Glucose 6-phosphate. Polyphosphate + beta-D-Glucose <=> Polyphosphate + beta-D-Glucose 6-phosphate (R02187, EC 2.7.1.63). Catalysed by polyphosphate glucokinase: CAL12_22830.
* CTP <=> CMP. CTP + H2O <=> CMP + Diphosphate (R00515, EC 3.6.1.-). Catalysed by nucleoside triphosphate pyrophosphatase: CAL12_17890.
* CMP <=> Cytidine. CMP + H2O <=> Cytidine + Orthophosphate (R00511, EC 3.1.3.5). Catalysed by 5'-nucleotidase: CAL12_01905; 5'/3'-nucleotidase: CAL12_15980.
* Uracil <=> Cytosine. Cytosine + H2O <=> Uracil + Ammonia (R00974, EC 3.5.4.1). Catalysed by cytosine/creatinine deaminase: CAL12_03120, CAL12_24505.
* CDP <=> CMP. ATP + CMP <=> ADP + CDP (R00512, EC 2.7.4.25). Catalysed by CMP/dCMP kinase: CAL12_18920.
* dCTP <=> dUTP. dCTP + H2O <=> dUTP + Ammonia (R02325, EC 3.5.4.13). Catalysed by dCTP deaminase: CAL12_02620.
* dUDP <=> dUMP. ATP + dUMP <=> ADP + dUDP (R02098, EC 2.7.4.9). Catalysed by dTMP kinase: CAL12_15495.
* D-Lysine <=> 6-Amino-2-oxohexanoate. D-Lysine + 2-Oxo acid <=> 6-Amino-2-oxohexanoate + D-Amino acid (R02851, EC 2.6.1.21). Catalysed by D-alanine transaminase: CAL12_26790.
* D-Serine <=> Pyruvate. D-Serine <=> Pyruvate + Ammonia (R00221, EC 4.3.1.18). Catalysed by D-serine dehydratase: CAL12_13895, CAL12_21470.
* L-Serine <=> Dehydroalanine. L-Serine <=> Dehydroalanine + H2O (R00590, EC 4.3.1.17). Catalysed by L-serine dehydratase: CAL12_06730.
* L-Serine <=> 5,10-Methylenetetrahydromethanopterin. L-Serine + 5,6,7,8-Tetrahydromethanopterin <=> 5,10-Methylenetetrahydromethanopterin + Glycine + H2O (R09099, EC 2.1.2.1). Catalysed by glycine hydroxymethyltransferase: glyA.
* D-Glycerate <=> 2-Hydroxy-3-oxopropanoate. D-Glycerate + NAD+ <=> 2-Hydroxy-3-oxopropanoate + NADH + H+ (R01745, EC 1.1.1.60). Catalysed by 2-hydroxy-3-oxopropionate reductase: CAL12_06160.
* D-Glycerate <=> 2-Hydroxy-3-oxopropanoate. D-Glycerate + NADP+ <=> 2-Hydroxy-3-oxopropanoate + NADPH + H+ (R01747, EC 1.1.1.60). Catalysed by 2-hydroxy-3-oxopropionate reductase: CAL12_06160.
* N-Acetyl-D-glucosamine <=> N-Acetyl-alpha-D-glucosamine 1-phosphate. N-Acetyl-D-glucosamine + ATP <=> N-Acetyl-alpha-D-glucosamine 1-phosphate + ADP (R08968, EC 2.7.1.162, 2.7.1.-). Catalysed by N-acetylmuramate 1-kinase: CAL12_06285.
* Chitobiose <=> N-Acetyl-D-glucosamine. Chitobiose + H2O <=> 2 N-Acetyl-D-glucosamine (R00022, EC 3.2.1.52). Catalysed by beta-N-acetylhexosaminidase: CAL12_08880.
* Uroporphyrinogen I <=> Coproporphyrinogen I. Uroporphyrinogen I <=> Coproporphyrinogen I + 4 CO2 (R04972, EC 4.1.1.37). Catalysed by uroporphyrinogen decarboxylase: CAL12_25775.
* Heme <=> Heme O. Heme + H2O + trans,trans-Farnesyl diphosphate <=> Heme O + Diphosphate (R07411, EC 2.5.1.141). Catalysed by heme o synthase: CAL12_01030.
* Heme O <=> Heme A. Heme O + H2O + 2 Acceptor <=> Heme A + 2 Reduced acceptor (R07412, EC 1.17.99.9). Catalysed by heme a synthase: CAL12_01025.
* L-Proline <=> Hydroxyproline. L-Proline + 2-Oxoglutarate + Oxygen <=> Hydroxyproline + Succinate + CO2 (R01252, EC 1.14.11.2). Catalysed by prolyl 4-hydroxylase: CAL12_18845.
* Hydroxyproline <=> L-1-Pyrroline-3-hydroxy-5-carboxylate. Hydroxyproline + NAD+ <=> L-1-Pyrroline-3-hydroxy-5-carboxylate + NADH + H+ (R03291, EC 1.5.1.2). Catalysed by pyrroline-5-carboxylate reductase: CAL12_15510, CAL12_20725.

Name of this pathway: Metabolic pathways - Bordetella genomosp. 8
KEGG pathway bgv01100
